2,4,5-trichlorophenoxyacetate degradation in an organism or community that the file does not name
Subsystem of filtered-Reactions.tbl (DriesClose/Validation-PaRMMoSaHN), a genome-scale metabolic model of an organism or community that the file does not name. It holds 3 reactions and 3 genes.

1. 3-oxoadipate:NAD+ oxidoreductase, EC 1.3.1.32
   H+ + NADH + Maleylacetate → NAD + 3-Oxoadipate  (cytosol)
   Genes: EGBHEG_04120 or EGBHEG_26430 or EGBHEG_26450

2. 3-oxoadipate:NADP+ oxidoreductase, EC 1.3.1.32
   H+ + NADPH + Maleylacetate → NADP + 3-Oxoadipate  (cytosol)
   Genes: EGBHEG_04120 or EGBHEG_26430 or EGBHEG_26450

3. maleylacetate reductase, EC 1.3.1.32
   H+ + NADH + 5-Methylmaleylacetate → NAD + 2-Methyl-3-oxoadipate  (cytosol)
   Genes: EGBHEG_04120 or EGBHEG_26430 or EGBHEG_26450